Microbial metabolism in diverse environments - Methanogenium sp. S4BF (part 1 of 2)
KEGG pathway mesb01120
Organism: Methanogenium sp. S4BF (Prokaryotes > Archaea > Methanobacteriota > Methanogenium)
Genes are placed on KEGG's reference pathway by orthology. The organism may not use every step.
Class: Pathway map

2-Oxocarboxylic acid chain extension, 2-oxoglutarate => 2-oxoadipate => 2-oxopimelate => 2-oxosuberate (module M00608, complete in this genome):
Step 1: 2-Oxoglutarate + Acetyl-CoA <=> (R)-2-Hydroxybutane-1,2,4-tricarboxylate. Acetyl-CoA + H2O + 2-Oxoglutarate <=> (R)-2-Hydroxybutane-1,2,4-tricarboxylate + CoA (R00271, EC 2.3.3.14). Catalysed by methanogen homocitrate synthase: L1S32_07250.
Step 2: (R)-2-Hydroxybutane-1,2,4-tricarboxylate <=> (Z)-But-1-ene-1,2,4-tricarboxylate. (R)-2-Hydroxybutane-1,2,4-tricarboxylate <=> (Z)-But-1-ene-1,2,4-tricarboxylate + H2O (R03444, EC 4.2.1.114). Catalysed by methanogen homoaconitase large subunit: L1S32_07255; methanogen homoaconitase small subunit: L1S32_07260.
Step 3: (Z)-But-1-ene-1,2,4-tricarboxylate <=> Homoisocitrate. Homoisocitrate <=> (Z)-But-1-ene-1,2,4-tricarboxylate + H2O (R04371, EC 4.2.1.114). Catalysed by methanogen homoaconitase large subunit: L1S32_07255; methanogen homoaconitase small subunit: L1S32_07260.
  Alternative to steps 2-3: (R)-2-Hydroxybutane-1,2,4-tricarboxylate <=> Homoisocitrate (R09720, EC 4.2.1.114). Catalysed by methanogen homoaconitase large subunit: L1S32_07255; methanogen homoaconitase small subunit: L1S32_07260.
Step 4: Homoisocitrate <=> 2-Oxoadipate. Homoisocitrate + NAD+ <=> 2-Oxoadipate + CO2 + NADH + H+ (R01934, EC 1.1.1.87). Catalysed by methanogen homoisocitrate dehydrogenase: L1S32_07270.
Step 5: 2-Oxoadipate + Acetyl-CoA <=> (R)-(Homo)2-citrate. 2-Oxoadipate + Acetyl-CoA + H2O <=> (R)-(Homo)2-citrate + CoA (R08331, EC 2.3.3.-). Catalysed by methanogen homocitrate synthase: L1S32_07250.
Step 6: (R)-(Homo)2-citrate <=> cis-(Homo)2-aconitate. (R)-(Homo)2-citrate <=> cis-(Homo)2-aconitate + H2O (R10392, EC 4.2.1.114). Catalysed by methanogen homoaconitase large subunit: L1S32_07255; methanogen homoaconitase small subunit: L1S32_07260.
Step 7: cis-(Homo)2-aconitate <=> (-)-threo-Iso(homo)2-citrate. cis-(Homo)2-aconitate + H2O <=> (-)-threo-Iso(homo)2-citrate (R10393, EC 4.2.1.114). Catalysed by methanogen homoaconitase large subunit: L1S32_07255; methanogen homoaconitase small subunit: L1S32_07260.
  Alternative to steps 6-7: (R)-(Homo)2-citrate <=> (-)-threo-Iso(homo)2-citrate (R10391, EC 4.2.1.114). Catalysed by methanogen homoaconitase large subunit: L1S32_07255; methanogen homoaconitase small subunit: L1S32_07260.
Step 8: (-)-threo-Iso(homo)2-citrate <=> 2-Oxopimelate. (-)-threo-Iso(homo)2-citrate + NAD+ <=> 2-Oxopimelate + CO2 + NADH + H+ (R08214, EC 1.1.1.-). Catalysed by methanogen homoisocitrate dehydrogenase: L1S32_07270.
Step 9: 2-Oxopimelate + Acetyl-CoA <=> (R)-(Homo)3-citrate. 2-Oxopimelate + Acetyl-CoA + H2O <=> (R)-(Homo)3-citrate + CoA (R08332, EC 2.3.3.-). Catalysed by methanogen homocitrate synthase: L1S32_07250.
Step 10: (R)-(Homo)3-citrate <=> cis-(Homo)3-aconitate. (R)-(Homo)3-citrate <=> cis-(Homo)3-aconitate + H2O (R10395, EC 4.2.1.114). Catalysed by methanogen homoaconitase large subunit: L1S32_07255; methanogen homoaconitase small subunit: L1S32_07260.
Step 11: cis-(Homo)3-aconitate <=> (-)-threo-Iso(homo)3-citrate. cis-(Homo)3-aconitate + H2O <=> (-)-threo-Iso(homo)3-citrate (R10396, EC 4.2.1.114). Catalysed by methanogen homoaconitase large subunit: L1S32_07255; methanogen homoaconitase small subunit: L1S32_07260.
  Alternative to steps 10-11: (R)-(Homo)3-citrate <=> (-)-threo-Iso(homo)3-citrate (R10394, EC 4.2.1.114). Catalysed by methanogen homoaconitase large subunit: L1S32_07255; methanogen homoaconitase small subunit: L1S32_07260.
Step 12: (-)-threo-Iso(homo)3-citrate <=> 2-Oxosuberate. (-)-threo-Iso(homo)3-citrate + NAD+ <=> 2-Oxosuberate + CO2 + NADH + H+ (R08215, EC 1.1.1.-). Catalysed by methanogen homoisocitrate dehydrogenase: L1S32_07270.

Methanogenesis, CO2 => methane (module M00567, complete in this genome):
Step 1: CO2 <=> Formylmethanofuran. Formylmethanofuran + 2 Oxidized ferredoxin + H2O <=> Methanofuran + 2 Reduced ferredoxin + CO2 + 2 H+ (R03015, EC 1.2.7.12). Catalysed by formylmethanofuran dehydrogenase subunit A: L1S32_03880, L1S32_07160; formylmethanofuran dehydrogenase subunit B: L1S32_03875, L1S32_07165; formylmethanofuran dehydrogenase subunit C: L1S32_03885, L1S32_07155; formylmethanofuran dehydrogenase subunit D: L1S32_03870, L1S32_07170; 4Fe-4S ferredoxin: L1S32_07195; 4Fe-4S ferredoxin: L1S32_07200; formylmethanofuran dehydrogenase subunit E: L1S32_08635.
Step 2: Formylmethanofuran <=> 5-Formyl-5,6,7,8-tetrahydromethanopterin. Formylmethanofuran + 5,6,7,8-Tetrahydromethanopterin <=> Methanofuran + 5-Formyl-5,6,7,8-tetrahydromethanopterin (R03390, EC 2.3.1.101). Catalysed by formylmethanofuran--tetrahydromethanopterin N-formyltransferase: fhcD (L1S32_07225), fhcD (L1S32_10650).
Step 3: 5-Formyl-5,6,7,8-tetrahydromethanopterin <=> 5,10-Methenyltetrahydromethanopterin. 5,10-Methenyltetrahydromethanopterin + H2O <=> 5-Formyl-5,6,7,8-tetrahydromethanopterin + H+ (R03464, EC 3.5.4.27). Catalysed by methenyltetrahydromethanopterin cyclohydrolase: mch (L1S32_00440).
Step 4: 5,10-Methenyltetrahydromethanopterin <=> 5,10-Methylenetetrahydromethanopterin. 5,10-Methylenetetrahydromethanopterin + Coenzyme F420 + H+ <=> 5,10-Methenyltetrahydromethanopterin + Reduced coenzyme F420 (R04456, EC 1.5.98.1). Catalysed by methylenetetrahydromethanopterin dehydrogenase: L1S32_06805.
Step 5: 5,10-Methylenetetrahydromethanopterin <=> 5-Methyl-5,6,7,8-tetrahydromethanopterin. 5,10-Methylenetetrahydromethanopterin + Reduced coenzyme F420 <=> 5-Methyl-5,6,7,8-tetrahydromethanopterin + Coenzyme F420 (R04464, EC 1.5.98.2). Catalysed by 5,10-methylenetetrahydromethanopterin reductase: L1S32_06815.
Step 6: 5-Methyl-5,6,7,8-tetrahydromethanopterin + Coenzyme M => 2-(Methylthio)ethanesulfonate. 5-Methyl-5,6,7,8-tetrahydromethanopterin + Coenzyme M + 2 Sodium cation(side 1) <=> 5,6,7,8-Tetrahydromethanopterin + 2-(Methylthio)ethanesulfonate + 2 Sodium cation(side 2) (R04347, EC 7.2.1.4). Catalysed by tetrahydromethanopterin S-methyltransferase subunit A: mtrA (L1S32_07075), mtrA (L1S32_07085); tetrahydromethanopterin S-methyltransferase subunit B: mtrB (L1S32_07090); tetrahydromethanopterin S-methyltransferase subunit C: mtrC (L1S32_07095); tetrahydromethanopterin S-methyltransferase subunit D: mtrD (L1S32_07100); tetrahydromethanopterin S-methyltransferase subunit E: mtrE (L1S32_07105); tetrahydromethanopterin S-methyltransferase subunit F: L1S32_07080; tetrahydromethanopterin S-methyltransferase subunit H: mtrH (L1S32_07070).
Step 7: 2-(Methylthio)ethanesulfonate + Coenzyme B <=> Methane + Coenzyme M 7-mercaptoheptanoylthreonine-phosphate heterodisulfide. Coenzyme B + 2-(Methylthio)ethanesulfonate <=> Coenzyme M 7-mercaptoheptanoylthreonine-phosphate heterodisulfide + Methane (R04541, EC 2.8.4.1). Catalysed by methyl-coenzyme M reductase alpha subunit: mcrA (L1S32_07110); methyl-coenzyme M reductase beta subunit: mcrB (L1S32_07130); methyl-coenzyme M reductase gamma subunit: mcrG (L1S32_07115).
Step 8: Coenzyme M 7-mercaptoheptanoylthreonine-phosphate heterodisulfide <=> Coenzyme B + Coenzyme M. Coenzyme B + Coenzyme M + 2 Oxidized ferredoxin <=> Coenzyme M 7-mercaptoheptanoylthreonine-phosphate heterodisulfide + 2 Reduced ferredoxin + 2 H+ (R11931, EC 1.8.7.3). Catalysed by heterodisulfide reductase subunit A2: L1S32_05420, L1S32_07180; heterodisulfide reductase subunit B2: hdrB (L1S32_07185); heterodisulfide reductase subunit C2: hdrC (L1S32_07190). Alternatively: Coenzyme B + Coenzyme M + 2 Coenzyme F420 + 2 Reduced ferredoxin + 2 H+ <=> Coenzyme M 7-mercaptoheptanoylthreonine-phosphate heterodisulfide + 2 Reduced coenzyme F420 + 2 Oxidized ferredoxin (R11928, EC 1.8.98.4). Catalysed by heterodisulfide reductase subunit A2: L1S32_05420, L1S32_07180; heterodisulfide reductase subunit B2: hdrB; heterodisulfide reductase subunit C2: hdrC. Alternatively: Coenzyme B + Coenzyme M + 2 Reduced ferredoxin + 2 H+ <=> Coenzyme M 7-mercaptoheptanoylthreonine-phosphate heterodisulfide + 2 Oxidized ferredoxin + 2 Hydrogen (R11943, EC 1.8.98.5). Catalysed by heterodisulfide reductase subunit A2: L1S32_05420, L1S32_07180; heterodisulfide reductase subunit B2: hdrB; heterodisulfide reductase subunit C2: hdrC; F420-non-reducing hydrogenase iron-sulfur subunit: L1S32_07175; F420-non-reducing hydrogenase small subunit: L1S32_01165. Alternatively: Coenzyme B + Coenzyme M + 2 Reduced ferredoxin + 2 CO2 + 2 H+ <=> Coenzyme M 7-mercaptoheptanoylthreonine-phosphate heterodisulfide + 2 Oxidized ferredoxin + 2 Formate (R11944, EC 1.8.98.6). Catalysed by formate dehydrogenase (coenzyme F420) beta subunit: L1S32_05100, L1S32_07145; heterodisulfide reductase subunit A2: L1S32_05420, L1S32_07180; heterodisulfide reductase subunit B2: hdrB; heterodisulfide reductase subunit C2: hdrC; F420-non-reducing hydrogenase iron-sulfur subunit: L1S32_07175; formate dehydrogenase (coenzyme F420) alpha subunit: fdhF (L1S32_05095), L1S32_07140.

Incomplete reductive citrate cycle, acetyl-CoA => oxoglutarate (module M00620, complete in this genome):
Step 1: Acetyl-CoA <=> Pyruvate. 2 Reduced ferredoxin + Acetyl-CoA + CO2 + 2 H+ <=> 2 Oxidized ferredoxin + Pyruvate + CoA (R01196, EC 1.2.7.1, 1.2.7.11). Catalysed by pyruvate ferredoxin oxidoreductase alpha subunit: porA (L1S32_00375), porA (L1S32_11360); pyruvate ferredoxin oxidoreductase beta subunit: L1S32_00370, L1S32_11365; pyruvate ferredoxin oxidoreductase delta subunit: L1S32_00380, L1S32_11350; pyruvate ferredoxin oxidoreductase gamma subunit: L1S32_00385, L1S32_11355; 2-oxoglutarate/2-oxoacid ferredoxin oxidoreductase subunit alpha: L1S32_01280, L1S32_06485; 2-oxoglutarate/2-oxoacid ferredoxin oxidoreductase subunit beta: L1S32_01285, L1S32_06490.
Step 2: Pyruvate <=> Oxaloacetate. ATP + Pyruvate + HCO3- <=> ADP + Orthophosphate + Oxaloacetate (R00344, EC 6.4.1.1). Catalysed by pyruvate carboxylase subunit A: L1S32_01655; pyruvate carboxylase subunit B: L1S32_01660.
Step 3: Oxaloacetate <=> (S)-Malate. (S)-Malate + NAD+ <=> Oxaloacetate + NADH + H+ (R00342, EC 1.1.1.37). Catalysed by malate dehydrogenase: L1S32_00645, L1S32_10305.
Step 4: (S)-Malate <=> Fumarate. (S)-Malate <=> Fumarate + H2O (R01082, EC 4.2.1.2). Catalysed by fumarate hydratase subunit alpha: L1S32_06470; fumarate hydratase subunit beta: L1S32_06475.
Step 5: Fumarate <=> Succinate. Fumarate + Coenzyme M + Coenzyme B <=> Succinate + Coenzyme M 7-mercaptoheptanoylthreonine-phosphate heterodisulfide (R10660, EC 1.3.4.1). Catalysed by fumarate reductase (CoM/CoB) subunit A: L1S32_09100; fumarate reductase (CoM/CoB) subunit B: L1S32_09105.
Step 6: Succinate <=> Succinyl-CoA. ATP + Succinate + CoA <=> ADP + Orthophosphate + Succinyl-CoA (R00405, EC 6.2.1.5). Catalysed by succinyl-CoA synthetase alpha subunit: sucD (L1S32_06505); succinyl-CoA synthetase beta subunit: L1S32_06500.
Step 7: Succinyl-CoA <=> 2-Oxoglutarate. 2 Reduced ferredoxin + Succinyl-CoA + CO2 + 2 H+ <=> 2 Oxidized ferredoxin + 2-Oxoglutarate + CoA (R01197, EC 1.2.7.11, 1.2.7.3). Catalysed by 2-oxoglutarate/2-oxoacid ferredoxin oxidoreductase subunit alpha: L1S32_01280, L1S32_06485; 2-oxoglutarate/2-oxoacid ferredoxin oxidoreductase subunit beta: L1S32_01285, L1S32_06490; 2-oxoglutarate ferredoxin oxidoreductase subunit delta: L1S32_06480; 2-oxoglutarate ferredoxin oxidoreductase subunit gamma: L1S32_06495.

F420 biosynthesis, archaea (module M00378, complete in this genome):
Step 1: 5-Amino-6-(1-D-ribitylamino)uracil <=> 5-Amino-5-(4-hydroxybenzyl)-6-(D-ribitylimino)-5,6-dihydrouracil. 5-Amino-6-(1-D-ribitylamino)uracil + L-Tyrosine + S-Adenosyl-L-methionine <=> 5-Amino-5-(4-hydroxybenzyl)-6-(D-ribitylimino)-5,6-dihydrouracil + Iminoglycine + L-Methionine + 5'-Deoxyadenosine (R12161, EC 2.5.1.147). Catalysed by 5-amino-6-(D-ribitylamino)uracil---L-tyrosine 4-hydroxyphenyl transferase: cofH (L1S32_09875).
Step 2: 5-Amino-5-(4-hydroxybenzyl)-6-(D-ribitylimino)-5,6-dihydrouracil <=> 7,8-Didemethyl-8-hydroxy-5-deazariboflavin. 5-Amino-5-(4-hydroxybenzyl)-6-(D-ribitylimino)-5,6-dihydrouracil + S-Adenosyl-L-methionine <=> 7,8-Didemethyl-8-hydroxy-5-deazariboflavin + Ammonia + L-Methionine + 5'-Deoxyadenosine (R12162, EC 4.3.1.32). Catalysed by 7,8-didemethyl-8-hydroxy-5-deazariboflavin synthase: cofG (L1S32_04800).
Step 3: New starting compound: (2S)-2-Phospholactate <=> (2S)-Lactyl-2-diphospho-5'-guanosine. (2S)-2-Phospholactate + GTP <=> (2S)-Lactyl-2-diphospho-5'-guanosine + Diphosphate (R09397, EC 2.7.7.68). Catalysed by 2-phospho-L-lactate/phosphoenolpyruvate guanylyltransferase: cofC (L1S32_04775).
Step 4: (2S)-Lactyl-2-diphospho-5'-guanosine + 7,8-Didemethyl-8-hydroxy-5-deazariboflavin <=> Coenzyme F420-0. 7,8-Didemethyl-8-hydroxy-5-deazariboflavin + (2S)-Lactyl-2-diphospho-5'-guanosine <=> Coenzyme F420-0 + GMP (R09398, EC 2.7.8.28). Catalysed by LPPG:FO 2-phospho-L-lactate transferase: L1S32_00785, cofD (L1S32_00795).
Step 5: Coenzyme F420-0 <=> Coenzyme F420-1. Coenzyme F420-0 + GTP + L-Glutamate <=> Coenzyme F420-1 + GDP + Orthophosphate (R09399, EC 6.3.2.31). Catalysed by coenzyme F420-0:L-glutamate ligase / coenzyme F420-1:gamma-L-glutamate ligase: L1S32_03895.
Step 6: Coenzyme F420-1 <=> Coenzyme F420. Coenzyme F420-1 + GTP + L-Glutamate <=> Coenzyme F420 + GDP + Orthophosphate (R09400, EC 6.3.2.34). Catalysed by coenzyme F420-0:L-glutamate ligase / coenzyme F420-1:gamma-L-glutamate ligase: L1S32_03895.

Pentose phosphate pathway, archaea, fructose-6P => ribose-5P (module M00580, complete in this genome):
Step 1: D-Fructose 6-phosphate <=> D-arabino-Hex-3-ulose 6-phosphate. D-arabino-Hex-3-ulose 6-phosphate <=> D-Fructose 6-phosphate (R05339, EC 5.3.1.27). Catalysed by 6-phospho-3-hexuloisomerase: hxlB (L1S32_02900), hxlB (L1S32_10870); 3-hexulose-6-phosphate synthase / 6-phospho-3-hexuloisomerase: L1S32_00235.
Step 2: D-arabino-Hex-3-ulose 6-phosphate <=> D-Ribulose 5-phosphate. D-Ribulose 5-phosphate + Formaldehyde <=> D-arabino-Hex-3-ulose 6-phosphate (R05338, EC 4.1.2.43). Catalysed by bifunctional enzyme Fae/Hps: L1S32_04385; 3-hexulose-6-phosphate synthase / 6-phospho-3-hexuloisomerase: L1S32_00235.
Step 3: D-Ribulose 5-phosphate <=> D-Ribose 5-phosphate. D-Ribose 5-phosphate <=> D-Ribulose 5-phosphate (R01056, EC 5.3.1.6). Catalysed by ribose 5-phosphate isomerase A: rpiA (L1S32_04505).

Reductive pentose phosphate cycle (Calvin cycle) (module M00165, partly present):
Step 1: CO2 + D-Ribulose 1,5-bisphosphate <=> 3-Phospho-D-glycerate. D-Ribulose 1,5-bisphosphate + CO2 + H2O <=> 2 3-Phospho-D-glycerate (R00024, EC 4.1.1.39). Catalysed by ribulose-bisphosphate carboxylase large chain: L1S32_00725.
Step 2: 3-Phospho-D-glycerate <=> 3-Phospho-D-glyceroyl phosphate. ATP + 3-Phospho-D-glycerate <=> ADP + 3-Phospho-D-glyceroyl phosphate (R01512, EC 2.7.2.3). Catalysed by phosphoglycerate kinase: L1S32_08190.
Step 3: 3-Phospho-D-glyceroyl phosphate <=> D-Glyceraldehyde 3-phosphate. D-Glyceraldehyde 3-phosphate + Orthophosphate + NAD+ <=> 3-Phospho-D-glyceroyl phosphate + NADH + H+ (R01061, EC 1.2.1.59). Catalysed by glyceraldehyde-3-phosphate dehydrogenase (NAD(P)+) (phosphorylating): L1S32_09715. Alternatively: D-Glyceraldehyde 3-phosphate + Orthophosphate + NADP+ <=> 3-Phospho-D-glyceroyl phosphate + NADPH + H+ (R01063, EC 1.2.1.59). Catalysed by glyceraldehyde-3-phosphate dehydrogenase (NAD(P)+) (phosphorylating): L1S32_09715.
Step 4: D-Glyceraldehyde 3-phosphate <=> Glycerone phosphate (R01015, EC 5.3.1.1). Catalysed by triosephosphate isomerase (TIM): tpiA (L1S32_03330).
Step 5: D-Glyceraldehyde 3-phosphate + Glycerone phosphate <=> D-Fructose 1,6-bisphosphate. D-Fructose 1,6-bisphosphate <=> Glycerone phosphate + D-Glyceraldehyde 3-phosphate (R01068, EC 4.1.2.13). Catalysed by fructose-bisphosphate aldolase / 6-deoxy-5-ketofructose 1-phosphate synthase: L1S32_02930; fructose-bisphosphate aldolase / 2-amino-3,7-dideoxy-D-threo-hept-6-ulosonate synthase: L1S32_07045, L1S32_07050.
Step 6: D-Fructose 1,6-bisphosphate <=> D-Fructose 6-phosphate. D-Fructose 1,6-bisphosphate + H2O <=> D-Fructose 6-phosphate + Orthophosphate (R00762, EC 3.1.3.11). Catalysed by fructose-1,6-bisphosphatase I: L1S32_01775.
Step 7: D-Fructose 6-phosphate + D-Glyceraldehyde 3-phosphate <=> D-Erythrose 4-phosphate + D-Xylulose 5-phosphate. Reaction R01067. No gene is listed for this step.
Step 8: D-Erythrose 4-phosphate + Glycerone phosphate <=> Sedoheptulose 1,7-bisphosphate. Reaction R01829. No gene is listed for this step.
Step 9: From the product of step 7: D-Erythrose 4-phosphate + D-Fructose 6-phosphate <=> Sedoheptulose 7-phosphate + D-Glyceraldehyde 3-phosphate. Reaction R08575. No gene is listed for this step.
Step 10: From the product of step 8: Sedoheptulose 1,7-bisphosphate <=> Sedoheptulose 7-phosphate. Reaction R01845. No gene is listed for this step.
Step 11: Sedoheptulose 7-phosphate + D-Glyceraldehyde 3-phosphate <=> D-Ribose 5-phosphate + D-Xylulose 5-phosphate. Reaction R01641. No gene is listed for this step.
Step 12: D-Ribose 5-phosphate <=> D-Ribulose 5-phosphate. Reaction R01056 (rpiA), as in step 3 of module M00580.
Step 13: From the product of step 11: D-Xylulose 5-phosphate <=> D-Ribulose 5-phosphate. Reaction R01529. No gene is listed for this step.
Step 14: D-Ribulose 5-phosphate <=> D-Ribulose 1,5-bisphosphate. ATP + D-Ribulose 5-phosphate <=> ADP + D-Ribulose 1,5-bisphosphate (R01523, EC 2.7.1.19). Catalysed by phosphoribulokinase: L1S32_10985.

Reductive citrate cycle (Arnon-Buchanan cycle) (module M00173, partly present):
Step 1: Acetyl-CoA <=> Pyruvate. Reaction R01196 (porA, L1S32_00370, L1S32_11365, L1S32_00380, L1S32_11350, L1S32_00385, L1S32_11355, L1S32_01280, L1S32_06485, L1S32_01285, L1S32_06490), as in step 1 of module M00620.
Step 2: Pyruvate <=> Phosphoenolpyruvate. ATP + Pyruvate + H2O <=> AMP + Phosphoenolpyruvate + Orthophosphate (R00199, EC 2.7.9.2). Catalysed by pyruvate, water dikinase: ppsA (L1S32_07435).
Step 3: Phosphoenolpyruvate <=> Oxaloacetate. Orthophosphate + Oxaloacetate <=> H2O + Phosphoenolpyruvate + CO2 (R00345, EC 4.1.1.31). Catalysed by phosphoenolpyruvate carboxylase: L1S32_05105.
  Alternative to steps 2-3: Pyruvate <=> Oxaloacetate. Reaction R00344 (L1S32_01655, L1S32_01660), as in step 2 of module M00620.
Step 4: Oxaloacetate <=> (S)-Malate. Reaction R00342 (L1S32_00645, L1S32_10305), as in step 3 of module M00620.
Step 5: (S)-Malate <=> Fumarate. Reaction R01082 (L1S32_06470, L1S32_06475), as in step 4 of module M00620.
Step 6: Fumarate <=> Succinate. Reaction R02164 or R00402. No gene is listed for this step.
Step 7: Succinate <=> Succinyl-CoA. Reaction R00405 (sucD, L1S32_06500), as in step 6 of module M00620.
Step 8: Succinyl-CoA <=> 2-Oxoglutarate. Reaction R01197 (L1S32_01280, L1S32_06485, L1S32_01285, L1S32_06490, L1S32_06480, L1S32_06495), as in step 7 of module M00620.
Step 9: 2-Oxoglutarate <=> Isocitrate. Reaction R00267. No gene is listed for this step.
Step 10: Isocitrate <=> cis-Aconitate. Reaction R01900. No gene is listed for this step.
Step 11: cis-Aconitate <=> Citrate. Reaction R01325. No gene is listed for this step.
Step 12: Citrate <=> (3S)-Citryl-CoA. Reaction R01322. No gene is listed for this step.
Step 13: (3S)-Citryl-CoA <=> Oxaloacetate + Acetyl-CoA. Reaction R00354. No gene is listed for this step.

Coenzyme F430 biosynthesis, sirohydrochlorin => coenzyme F430 (module M00836, partly present):
Step 1: Sirohydrochlorin <=> Nickel-sirohydrochlorin. Sirohydrochlorin + Nickel(2+) <=> Nickel-sirohydrochlorin + 2 H+ (R11626, EC 4.99.1.11). Catalysed by sirohydrochlorin cobalto/nickelchelatase: cfbA (L1S32_04105).
Step 2: Nickel-sirohydrochlorin <=> Nickel-sirohydrochlorin a,c-diamide. Nickel-sirohydrochlorin + 2 ATP + 2 L-Glutamine + 2 H2O <=> Nickel-sirohydrochlorin a,c-diamide + 2 ADP + 2 L-Glutamate + 2 Orthophosphate (R11627, EC 6.3.5.12). Catalysed by Ni-sirohydrochlorin a,c-diamide synthase: cfbB (L1S32_04120).
Step 3: Nickel-sirohydrochlorin a,c-diamide <=> 15,17(3)-Seco-F430-17(3)-acid. ATP + Nickel-sirohydrochlorin a,c-diamide + 3 Reduced acceptor + H2O <=> ADP + Orthophosphate + 15,17(3)-Seco-F430-17(3)-acid + 3 Acceptor (R11628, EC 6.3.3.7). Catalysed by Ni-sirohydrochlorin a,c-diamide reductive cyclase subunit CfbD: cfbD (L1S32_04115).
Step 4: 15,17(3)-Seco-F430-17(3)-acid <=> Coenzyme F430. 15,17(3)-Seco-F430-17(3)-acid + ATP <=> Coenzyme F430 + ADP + Orthophosphate (R11629, EC 6.4.1.9). Catalysed by coenzyme F430 synthetase: cfbE (L1S32_04110).

Further reactions:
  Acetoacetyl-CoA <=> Acetyl-CoA. 2 Acetyl-CoA <=> CoA + Acetoacetyl-CoA (R00238, EC 2.3.1.9). Catalysed by acetyl-CoA C-acetyltransferase: L1S32_11465.
